Pentose phosphate pathway in Synechococcus sp. (strain JA-2-3B'a(2-13))
Subsystem of Path2Models BMID000000140424, a genome-scale metabolic model of Synechococcus sp. (strain JA-2-3B'a(2-13)). It holds 20 reactions and 17 genes.
The model assigns no subsystems; reactions are grouped by the KEGG pathway of their KEGG reaction, so a group may be only a fragment of its pathway. Arrows are two-way because the pipeline did not curate directions.

1. D-fructose-1,6-bisphosphate D-glyceraldehyde-3-phosphate-lyase (glycerone-phosphate-forming), EC 4.1.2.13
   D-fructofuranose 1,6-bisphosphate(4-) <=> D-glyceraldehyde 3-phosphate + glycerone phosphate  (intracellular)
   Genes: CYB_0357

2. 2-dehydro-3-deoxy-D-gluconate-6-phosphate D-glyceraldehyde-3-phosphate-lyase, EC 4.1.2.-, 4.1.2.14
   pyruvate + D-glyceraldehyde 3-phosphate <=> 2-dehydro-3-deoxy-6-phosphonato-D-gluconate(3-)  (intracellular)
   Genes: CYB_1899

3. 2-deoxy-D-ribose-5-phosphate acetaldehyde-lyase (D-glyceraldehyde-3-phosphate-forming), EC 4.1.2.4
   D-glyceraldehyde 3-phosphate + acetaldehyde <=> 2-deoxy-D-ribofuranose 5-phosphate(2-)  (intracellular)
   Genes: CYB_2558

4. R02750, EC 2.7.1.15
   H(+) + 2-deoxy-D-ribofuranose 5-phosphate(2-) + ADP <=> ATP + Deoxyribose  (intracellular)
   Genes: CYB_1353

5. Sedoheptulose-7-phosphate:D-glyceraldehyde-3-phosphate glycolaldehyde transferase, EC 2.2.1.1
   sedoheptulose 7-phosphate(2-) + D-glyceraldehyde 3-phosphate <=> D-xylulose 5-phosphate(2-) + D-ribose 5-phosphate  (intracellular)
   Genes: CYB_1119

6. ATP:D-ribose-5-phosphate diphosphotransferase, EC 2.7.6.1
   H(+) + AMP + 5-phosphoribosyl diphosphate <=> ATP + D-ribose 5-phosphate  (intracellular)
   Genes: CYB_1652

7. ATP:D-ribose 5-phosphotransferase, EC 2.7.1.15
   H(+) + ADP + D-ribose 5-phosphate <=> ATP + beta-D-ribose  (intracellular)
   Genes: CYB_1353

8. D-ribose-5-phosphate aldose-ketose-isomerase, EC 5.3.1.20, 5.3.1.6
   D-ribulose 5-phosphate(2-) <=> D-ribose 5-phosphate  (intracellular)
   Genes: CYB_2038

9. D-Ribose 1,5-phosphomutase, EC 5.4.2.2, 5.4.2.7
   alpha-D-ribose 1-phosphate(2-) <=> D-ribose 5-phosphate  (intracellular)
   Genes: CYB_2304

10. D-Ribulose-5-phosphate 3-epimerase, EC 5.1.3.1
   D-xylulose 5-phosphate(2-) <=> D-ribulose 5-phosphate(2-)  (intracellular)
   Genes: CYB_2047

11. 6-phospho-D-gluconate:NADP+ 2-oxidoreductase (decarboxylating), EC 1.1.1.-, 1.1.1.44
   CO(2) + D-ribulose 5-phosphate(2-) + NADPH <=> 6-phosphonatooxy-D-gluconate + NADP(+)  (intracellular)
   Genes: CYB_2481

12. 6-Phospho-D-glucono-1,5-lactone lactonohydrolase, EC 3.1.1.31
   H2O + 6-O-phosphono-D-glucono-1,5-lactone <=> H(+) + 6-phosphonatooxy-D-gluconate  (intracellular)
   Genes: CYB_2885

13. D-glucose-6-phosphate:NADP+ 1-oxidoreductase, EC 1.1.1.49
   H(+) + 6-O-phosphono-D-glucono-1,5-lactone + NADPH <=> NADP(+) + beta-D-glucose 6-phosphate(2-)  (intracellular)
   Genes: CYB_1985

14. alpha-D-Glucose 6-phosphate ketol-isomerase, EC 5.1.3.15, 5.3.1.9
   alpha-D-glucose 6-phosphate(2-) <=> beta-D-glucose 6-phosphate(2-)  (intracellular)
   Genes: CYB_2919

15. D-Fructose 6-phosphate:D-glyceraldehyde-3-phosphate glycolaldehyde transferase, EC 2.2.1.1
   D-xylulose 5-phosphate(2-) + D-erythrose 4-phosphate(2-) <=> D-glyceraldehyde 3-phosphate + beta-D-fructofuranose 6-phosphate(2-)  (intracellular)
   Genes: CYB_1119

16. sedoheptulose-7-phosphate:D-glyceraldehyde-3-phosphate glyceronetransferase, EC 2.2.1.2
   D-erythrose 4-phosphate(2-) + beta-D-fructofuranose 6-phosphate(2-) <=> sedoheptulose 7-phosphate(2-) + D-glyceraldehyde 3-phosphate  (intracellular)
   Genes: CYB_1112

17. ATP:D-fructose-6-phosphate 1-phosphotransferase, EC 2.7.1.11
   H(+) + D-fructofuranose 1,6-bisphosphate(4-) + ADP <=> ATP + beta-D-fructofuranose 6-phosphate(2-)  (intracellular)
   Genes: CYB_2199 or CYB_1986 or CYB_2257

18. D-Fructose-1,6-bisphosphate 1-phosphohydrolase, EC 3.1.3.11
   H2O + D-fructofuranose 1,6-bisphosphate(4-) <=> beta-D-fructofuranose 6-phosphate(2-) + phosphate  (intracellular)
   Genes: CYB_1986 or CYB_2257 or CYB_2199

19. alpha-D-Glucose 6-phosphate ketol-isomerase, EC 5.3.1.9
   beta-D-fructofuranose 6-phosphate(2-) <=> alpha-D-glucose 6-phosphate(2-)  (intracellular)
   Genes: CYB_2919

20. ADP:D-fructose-6-phosphate 1-phosphotransferase, EC 2.7.1.146
   H(+) + AMP + D-fructofuranose 1,6-bisphosphate(4-) <=> ADP + beta-D-fructofuranose 6-phosphate(2-)  (intracellular)
   Genes: CYB_1986 or CYB_2199 or CYB_2257

Genes: CYB_0357, CYB_2199, CYB_1986, CYB_2257, CYB_2919, CYB_1899, CYB_1353, CYB_2558, CYB_1652, CYB_1119, CYB_2038, CYB_2047, CYB_2481, CYB_2885, CYB_1985, CYB_1112, CYB_2304